AGORA 1.03 Aeromonas jandaei Riv2: Thiamine metabolism
Organism: Aeromonas jandaei Riv2
7 reactions and 8 genes.

1. 4-amino-5-hydroxymethyl-2-methylpyrimidine synthetase
   5-amino-1-(5-phospho-D-ribosyl)imidazole + H2O -> 4-Amino-5-hydroxymethyl-2-methylpyrimidine + glycolaldehyde + 0.5 O2 + phosphate  (cytosol)
   Genes: g.239699.CDS.2996

2. phosphomethylpyrimidine kinase, EC 2.7.4.7
   4-Amino-2-methyl-5-phosphomethylpyrimidine + ATP -> 2-Methyl-4-amino-5-hydroxymethylpyrimidine diphosphate + ADP  (cytosol)
   Genes: g.239699.CDS.2090

3. thiamine-phosphate diphosphorylase, EC 2.5.1.3
   2-Methyl-4-amino-5-hydroxymethylpyrimidine diphosphate + 4-Methyl-5-(2-phosphoethyl)-thiazole + H+ -> Diphosphate + Thiamin monophosphate  (cytosol)
   Genes: g.239699.CDS.2090

4. thiamine-phosphate kinase, EC 2.7.4.16
   ATP + Thiamin monophosphate -> ADP + Thiamine diphosphate  (cytosol)
   Genes: g.239699.CDS.230

5. thiazole phosphate synthesis
   ATP + L-cysteine + 1-deoxy-D-xylulose 5-phosphate + L-tyrosine -> 4-Hydroxy-benzyl alcohol + 4-Methyl-5-(2-phosphoethyl)-thiazole + L-alanine + AMP + CO2 + H2O + H+ + Diphosphate  (cytosol)
   Genes: unknown genes and g.239699.CDS.2176 and g.239699.CDS.2237 and g.239699.CDS.2131 and unknown gene

6. thiamine kinase, EC 2.7.1.89
   ATP + Thiamin -> ADP + H+ + Thiamin monophosphate  (cytosol)
   Genes: g.239699.CDS.2989

7. thiaminase, EC 3.5.99.2
   H2O + Thiamin -> 4-Amino-5-hydroxymethyl-2-methylpyrimidine + 4-Methyl-5-(2-hydroxyethyl)-thiazole + H+  (cytosol)
   Genes: g.239699.CDS.1629

Genes: g.239699.CDS.2996, g.239699.CDS.2090, g.239699.CDS.2176, g.239699.CDS.2237, g.239699.CDS.2131, g.239699.CDS.2989, g.239699.CDS.1629, g.239699.CDS.230